Transport [c, lp] in Saccharomyces cerevisiae S288C
Subsystem of The Consensus Genome-Scale Metabolic Model of Yeast (hongzhonglu/digital_cell_course), a genome-scale metabolic model of Saccharomyces cerevisiae S288C. It holds 34 reactions.

reaction | equation | compartment | EC | gene rule | PMID
r_1759: ergosterol transport | ergosterol [cytoplasm] ⇌ ergosterol [lipid particle] | several | - | - | -
r_1827: H+ diffusion | H+ [cytoplasm] ⇌ H+ [lipid particle] | several | - | - | -
r_2125: coenzyme A: cytoplasm to LP | CoA [cytoplasm] ⇌ CoA [lipid particle] | several | - | - | 22672422
r_3571: hexadecanoate (n-C16:0) transport, cytoplasm-lipid particle | palmitate [cytoplasm] ⇌ palmitate [lipid particle] | several | - | - | -
r_3572: hexadecenoate (n-C16:1) transport, cytoplasm-lipid particle | palmitoleate [cytoplasm] ⇌ palmitoleate [lipid particle] | several | - | - | -
r_3573: octadecanoate (n-C18:0) transport, cytoplasm-lipid particle | stearate [cytoplasm] ⇌ stearate [lipid particle] | several | - | - | -
r_3574: octadecenoate (n-C18:1) transport, cytoplasm-lipid particle | oleate [cytoplasm] ⇌ oleate [lipid particle] | several | - | - | -
r_3575: lauroyl-CoA transport, cytoplasm-lipid particle | lauroyl-CoA [cytoplasm] ⇌ lauroyl-CoA [lipid particle] | several | - | - | -
r_3576: myristoyl-CoA transport, cytoplasm-lipid particle | myristoyl-CoA [cytoplasm] ⇌ myristoyl-CoA [lipid particle] | several | - | - | -
r_3577: palmitoyl-CoA transport, cytoplasm-lipid particle | palmitoyl-CoA [cytoplasm] ⇌ palmitoyl-CoA [lipid particle] | several | - | - | -
r_3578: palmitoleoyl-CoA transport, cytoplasm-lipid particle | palmitoleoyl-CoA(4-) [cytoplasm] ⇌ palmitoleoyl-CoA(4-) [lipid particle] | several | - | - | -
r_3579: stearoyl-CoA transport, cytoplasm-lipid particle | stearoyl-CoA [cytoplasm] ⇌ stearoyl-CoA [lipid particle] | several | - | - | -
r_3580: oleoyl-CoA transport, cytoplasm-lipid particle | oleoyl-CoA [cytoplasm] ⇌ oleoyl-CoA [lipid particle] | several | - | - | -
r_3581: glycerol 3-phosphate transport, cytoplasm-lipid particle | glycerol 3-phosphate [cytoplasm] ⇌ glycerol 3-phosphate [lipid particle] | several | - | - | -
r_3582: dihydroxyacetone phosphate transport, cytoplasm-lipid particle | dihydroxyacetone phosphate [cytoplasm] ⇌ dihydroxyacetone phosphate [lipid particle] | several | - | - | -
r_3583: NADPH transport, cytoplasm-lipid particle | NADPH [cytoplasm] ⇌ NADPH [lipid particle] | several | - | - | -
r_3584: NADP(+) transport, cytoplasm-lipid particle | NADP(+) [cytoplasm] ⇌ NADP(+) [lipid particle] | several | - | - | -
r_3585: ATP transport, cytoplasm-lipid particle | ATP [cytoplasm] ⇌ ATP [lipid particle] | several | - | - | -
r_3586: AMP transport, cytoplasm-lipid particle | AMP [cytoplasm] ⇌ AMP [lipid particle] | several | - | - | -
r_3587: diphosphate transport, cytoplasm-lipid particle | diphosphate [cytoplasm] ⇌ diphosphate [lipid particle] | several | - | - | -
r_3588: diglyceride (1-16:0, 2-16:1) transport, cytoplasm-lipid particle | diglyceride (1-16:0, 2-16:1) [cytoplasm] ⇌ diglyceride (1-16:0, 2-16:1) [lipid particle] | several | - | - | -
r_3589: diglyceride (1-16:1, 2-16:1) transport, cytoplasm-lipid particle | diglyceride (1-16:1, 2-16:1) [cytoplasm] ⇌ diglyceride (1-16:1, 2-16:1) [lipid particle] | several | - | - | -
r_3590: diglyceride (1-18:0, 2-16:1) transport, cytoplasm-lipid particle | diglyceride (1-18:0, 2-16:1) [cytoplasm] ⇌ diglyceride (1-18:0, 2-16:1) [lipid particle] | several | - | - | -
r_3591: diglyceride (1-18:1, 2-16:1) transport, cytoplasm-lipid particle | diglyceride (1-18:1, 2-16:1) [cytoplasm] ⇌ diglyceride (1-18:1, 2-16:1) [lipid particle] | several | - | - | -
r_3592: diglyceride (1-16:0, 2-18:1) transport, cytoplasm-lipid particle | diglyceride (1-16:0, 2-18:1) [cytoplasm] ⇌ diglyceride (1-16:0, 2-18:1) [lipid particle] | several | - | - | -
r_3593: diglyceride (1-16:1, 2-18:1) transport, cytoplasm-lipid particle | diglyceride (1-16:1, 2-18:1) [cytoplasm] ⇌ diglyceride (1-16:1, 2-18:1) [lipid particle] | several | - | - | -
r_3594: diglyceride (1-18:0, 2-18:1) transport, cytoplasm-lipid particle | diglyceride (1-18:0, 2-18:1) [cytoplasm] ⇌ diglyceride (1-18:0, 2-18:1) [lipid particle] | several | - | - | -
r_3595: diglyceride (1-18:1, 2-18:1) transport, cytoplasm-lipid particle | diglyceride (1-18:1, 2-18:1) [cytoplasm] ⇌ diglyceride (1-18:1, 2-18:1) [lipid particle] | several | - | - | -
r_3596: H2O transport, cytoplasm-lipid particle | H2O [cytoplasm] ⇌ H2O [lipid particle] | several | - | - | -
r_3597: glycerol transport, lipid particle-cytoplasm | glycerol [lipid particle] ⇌ glycerol [cytoplasm] | several | - | - | -
r_3598: docosanoyl-CoA transport, lipid particle-cytoplasm | docosanoyl-CoA [lipid particle] ⇌ docosanoyl-CoA [cytoplasm] | several | - | - | -
r_3599: tetracosanoyl-CoA transport, lipid particle-cytoplasm | tetracosanoyl-CoA [lipid particle] ⇌ tetracosanoyl-CoA [cytoplasm] | several | - | - | -
r_3600: hexacosanoyl-CoA transport, lipid particle-cytoplasm | hexacosanoyl-CoA [lipid particle] ⇌ hexacosanoyl-CoA [cytoplasm] | several | - | - | -
r_4604: farnesyl diphosphate transport | farnesyl diphosphate [cytoplasm] ⇌ farnesyl diphosphate [lipid particle] | several | - | - | -